A KEGG organism pathway
Organism: Lysinibacillus pakistanensis (Prokaryotes > Bacteria > Bacilli > Lysinibacillus) (part 2 of 2)
The steps and any description are KEGG's general ones. This genome's genes are matched to them by orthology.

## Further reactions
4-Phospho-L-aspartate <=> L-Aspartate 4-semialdehyde. L-Aspartate 4-semialdehyde + Orthophosphate + NADP+ <=> 4-Phospho-L-aspartate + NADPH + H+ (R02291, EC 1.2.1.11). Catalysed by aspartate-semialdehyde dehydrogenase: GDS87_05640.
3-Oxopropanoate <=> Acetyl-CoA. 3-Oxopropanoate + CoA + NAD+ <=> Acetyl-CoA + CO2 + NADH + H+ (R00705, EC 1.2.1.18, 1.2.1.27). Catalysed by malonate-semialdehyde dehydrogenase (acetylating) / methylmalonate-semialdehyde dehydrogenase: mmsA (GDS87_02465), mmsA (GDS87_04135).
3-Oxopropanoate <=> Acetyl-CoA. 3-Oxopropanoate + CoA + NADP+ <=> Acetyl-CoA + CO2 + NADPH + H+ (R00706, EC 1.2.1.18). Catalysed by malonate-semialdehyde dehydrogenase (acetylating) / methylmalonate-semialdehyde dehydrogenase: mmsA.
D-Fructose 6-phosphate <=> D-Fructose 1,6-bisphosphate. ATP + D-Fructose 6-phosphate <=> ADP + D-Fructose 1,6-bisphosphate (R00756, EC 2.7.1.11). Catalysed by 6-phosphofructokinase 1: pfkA (GDS87_17975).
Oxaloacetate <=> Phosphoenolpyruvate. ATP + Oxaloacetate <=> ADP + Phosphoenolpyruvate + CO2 (R00341, EC 4.1.1.49). Catalysed by phosphoenolpyruvate carboxykinase (ATP): pckA (GDS87_18475).
Thiosulfate <=> Tetrathionate. 2 Thiosulfate + 2 Ferricytochrome c <=> Tetrathionate + 2 Ferrocytochrome c (R00029, EC 1.8.2.2). Catalysed by thiosulfate dehydrogenase: GDS87_22350.
Acetaldehyde <=> Acetate. Acetaldehyde + NAD+ + H2O <=> Acetate + NADH + H+ (R00710, EC 1.2.1.3). Catalysed by aldehyde dehydrogenase (NAD+): GDS87_04010, GDS87_09885.
Acetaldehyde <=> Acetate. Acetaldehyde + NADP+ + H2O <=> Acetate + NADPH + H+ (R00711, EC 1.2.1.-). Catalysed by aldehyde dehydrogenase: GDS87_23725.
Glycolate <=> Glyoxylate. Glycolate + NAD+ <=> Glyoxylate + NADH + H+ (R00717, EC 1.1.1.26). Catalysed by glyoxylate reductase: GDS87_02090.
Succinate <=> Succinyl-CoA. Succinyl-CoA + Acetate <=> Acetyl-CoA + Succinate (R10343, EC 2.8.3.18). Catalysed by succinyl-CoA:acetate CoA-transferase: GDS87_02025, GDS87_08090, GDS87_21950.
(S)-Malate <=> Glyoxylate. (S)-Malate + CoA <=> Acetyl-CoA + H2O + Glyoxylate (R00472, EC 2.3.3.9). Catalysed by malate synthase: aceB (GDS87_00655).
Pyruvate <=> Phosphoenolpyruvate. ATP + Pyruvate <=> ADP + Phosphoenolpyruvate (R00200, EC 2.7.1.40). Catalysed by pyruvate kinase: pyk (GDS87_17970).
Phosphonoacetaldehyde <=> Acetaldehyde. Phosphonoacetaldehyde + H2O <=> Acetaldehyde + Orthophosphate (R00747, EC 3.11.1.1). Catalysed by phosphonoacetaldehyde hydrolase: GDS87_04425.
Pyruvate <=> Acetyl-CoA. Pyruvate + CoA + NAD+ <=> Acetyl-CoA + CO2 + NADH + H+ (R00209, EC 1.2.1.104). Catalysed by pyruvate dehydrogenase E1 component subunit alpha: pdhA (GDS87_04435); pyruvate dehydrogenase E1 component subunit beta: GDS87_04440; dihydrolipoyl dehydrogenase: lpdA (GDS87_04000), lpdA (GDS87_04450), lpdA (GDS87_15095), lpdA (GDS87_23980); pyruvate dehydrogenase E2 component (dihydrolipoyllysine-residue acetyltransferase): GDS87_04445, GDS87_23985.
(S)-3-Hydroxybutanoyl-CoA <=> Acetoacetyl-CoA. (S)-3-Hydroxybutanoyl-CoA + NADP+ <=> Acetoacetyl-CoA + NADPH + H+ (R01976, EC 1.1.1.157). Catalysed by 3-hydroxybutyryl-CoA dehydrogenase: GDS87_19580, GDS87_01760, GDS87_02750.
L-Glutamate <=> 2-Oxoglutarate. L-Glutamate + NAD+ + H2O <=> 2-Oxoglutarate + Ammonia + NADH + H+ (R00243, EC 1.4.1.2). Catalysed by glutamate dehydrogenase: GDS87_18915.
2-Oxoglutarate <=> Succinyl-CoA. 2-Oxoglutarate + CoA + NAD+ <=> Succinyl-CoA + CO2 + NADH + H+ (R08549, EC 1.2.1.105). Catalysed by 2-oxoglutarate dehydrogenase E1 component: GDS87_12130; dihydrolipoyl dehydrogenase: lpdA; 2-oxoglutarate dehydrogenase E2 component (dihydrolipoamide succinyltransferase): odhB (GDS87_12135).
L-Glutamyl-tRNA(Glu) <=> (S)-4-Amino-5-oxopentanoate. L-Glutamyl-tRNA(Glu) + NADPH + H+ <=> (S)-4-Amino-5-oxopentanoate + tRNA(Glu) + NADP+ (R04109, EC 1.2.1.70). Catalysed by glutamyl-tRNA reductase: GDS87_17185.
(S)-4-Amino-5-oxopentanoate <=> 5-Aminolevulinate. 5-Aminolevulinate <=> (S)-4-Amino-5-oxopentanoate (R02272, EC 5.4.3.8). Catalysed by glutamate-1-semialdehyde 2,1-aminomutase: hemL (GDS87_17160), GDS87_20650.
5-Aminolevulinate <=> Porphobilinogen. 2 5-Aminolevulinate <=> Porphobilinogen + 2 H2O (R00036, EC 4.2.1.24). Catalysed by porphobilinogen synthase: hemB (GDS87_17165).
Porphobilinogen <=> Hydroxymethylbilane. 4 Porphobilinogen + H2O <=> Hydroxymethylbilane + 4 Ammonia (R00084, EC 2.5.1.61). Catalysed by hydroxymethylbilane synthase: hemC (GDS87_17175).
Hydroxymethylbilane <=> Uroporphyrinogen III. Hydroxymethylbilane <=> Uroporphyrinogen III + H2O (R03165, EC 4.2.1.75). Catalysed by uroporphyrinogen-III synthase: GDS87_17170.
Uroporphyrinogen III <=> Precorrin 2. 2 S-Adenosyl-L-methionine + Uroporphyrinogen III <=> 2 S-Adenosyl-L-homocysteine + Precorrin 2 (R03194, EC 2.1.1.107). Catalysed by uroporphyrin-III C-methyltransferase: cobA (GDS87_14705), cobA (GDS87_19175).
Isocitrate <=> Glyoxylate. Isocitrate <=> Succinate + Glyoxylate (R00479, EC 4.1.3.1). Catalysed by isocitrate/methylisocitrate lyase: aceA.
3-Phospho-D-glycerate <=> 3-Phosphonooxypyruvate. 3-Phospho-D-glycerate + NAD+ <=> 3-Phosphonooxypyruvate + NADH + H+ (R01513, EC 1.1.1.95). Catalysed by D-3-phosphoglycerate dehydrogenase / 2-oxoglutarate reductase: GDS87_01270, GDS87_20200.
Glycerone phosphate <=> Methylglyoxal. Glycerone phosphate <=> Methylglyoxal + Orthophosphate (R01016, EC 4.2.3.3). Catalysed by methylglyoxal synthase: mgsA (GDS87_07600).
D-Ribose 5-phosphate <=> 5-Phospho-alpha-D-ribose 1-diphosphate. ATP + D-Ribose 5-phosphate <=> AMP + 5-Phospho-alpha-D-ribose 1-diphosphate (R01049, EC 2.7.6.1). Catalysed by ribose-phosphate pyrophosphokinase: GDS87_00390.
Glutaryl-CoA <=> Glutaconyl-1-CoA. Glutaryl-CoA + Acceptor <=> Glutaconyl-1-CoA + Reduced acceptor (R05579, EC 1.3.99.32). Catalysed by glutaryl-CoA dehydrogenase (non-decarboxylating): GDS87_02110.
D-Lysine <=> 6-Amino-2-oxohexanoate. D-Lysine + 2-Oxo acid <=> 6-Amino-2-oxohexanoate + D-Amino acid (R02851, EC 2.6.1.21). Catalysed by D-alanine transaminase: dat (GDS87_18310).
L-Serine <=> O-Acetyl-L-serine. L-Serine + Acetyl-CoA <=> O-Acetyl-L-serine + CoA (R00586, EC 2.3.1.30). Catalysed by serine O-acetyltransferase: cysE (GDS87_23625).
Hydrogen sulfide + O-Acetyl-L-serine <=> Acetate + L-Cysteine. O-Acetyl-L-serine + Hydrogen sulfide <=> L-Cysteine + Acetate (R00897, EC 2.5.1.47). Catalysed by cysteine synthase: cysK (GDS87_00515), GDS87_16325.
L-Serine <=> 5,10-Methylenetetrahydromethanopterin. L-Serine + 5,6,7,8-Tetrahydromethanopterin <=> 5,10-Methylenetetrahydromethanopterin + Glycine + H2O (R09099, EC 2.1.2.1). Catalysed by glycine hydroxymethyltransferase: GDS87_02905, GDS87_08510.
2-Phospho-D-glycerate <=> 3-Phospho-D-glycerate (R01518, EC 5.4.2.11, 5.4.2.12). Catalysed by 2,3-bisphosphoglycerate-dependent phosphoglycerate mutase: GDS87_14575, GDS87_15405; 2,3-bisphosphoglycerate-independent phosphoglycerate mutase: GDS87_19790.
alpha-D-Glucose 6-phosphate <=> beta-D-Fructose 6-phosphate (R02740, EC 5.3.1.9). Catalysed by glucose-6-phosphate isomerase: GDS87_03170.
2,3-Dihydroxytoluene <=> 2-Hydroxy-6-keto-2,4-heptadienoate. 2,3-Dihydroxytoluene + Oxygen <=> 2-Hydroxy-6-keto-2,4-heptadienoate (R04089, EC 1.13.11.2). Catalysed by catechol 2,3-dioxygenase: GDS87_20385.
S-(Hydroxymethyl)glutathione <=> S-Formylglutathione. S-(Hydroxymethyl)glutathione + NAD+ <=> S-Formylglutathione + NADH + H+ (R06983, EC 1.1.1.284). Catalysed by S-(hydroxymethyl)glutathione dehydrogenase / alcohol dehydrogenase: GDS87_19565.
D-Gluconic acid <=> 2-Keto-D-gluconic acid. D-Gluconic acid + FAD <=> 2-Keto-D-gluconic acid + FADH2 (R01741, EC 1.1.99.3). Catalysed by gluconate 2-dehydrogenase alpha chain: GDS87_00905; gluconate 2-dehydrogenase gamma chain: GDS87_00910.
2-Dehydro-3-deoxy-D-gluconate <=> (4S)-4,6-Dihydroxy-2,5-dioxohexanoate. 2-Dehydro-3-deoxy-D-gluconate + NAD+ <=> (4S)-4,6-Dihydroxy-2,5-dioxohexanoate + NADH + H+ (R01542, EC 1.1.1.127). Catalysed by 2-dehydro-3-deoxy-D-gluconate 5-dehydrogenase: GDS87_23975, GDS87_24025.
L-Aspartate 4-semialdehyde <=> (2S,4S)-4-Hydroxy-2,3,4,5-tetrahydrodipicolinate. L-Aspartate 4-semialdehyde + Pyruvate <=> (2S,4S)-4-Hydroxy-2,3,4,5-tetrahydrodipicolinate + H2O (R10147, EC 4.3.3.7). Catalysed by 4-hydroxy-tetrahydrodipicolinate synthase: dapA (GDS87_01275), dapA (GDS87_05645).
L-2,4-Diaminobutanoate <=> 1,3-Diaminopropane. L-2,4-Diaminobutanoate <=> 1,3-Diaminopropane + CO2 (R07650, EC 4.1.1.86). Catalysed by L-2,4-diaminobutyrate decarboxylase: GDS87_16290.
3-Hydroxypimeloyl-CoA <=> 3-Oxopimeloyl-CoA. 3-Hydroxypimeloyl-CoA + NAD+ <=> 3-Oxopimeloyl-CoA + NADH + H+ (R05305, EC 1.1.1.35). Catalysed by 3-hydroxyacyl-CoA dehydrogenase: GDS87_19495.
3-Oxopimeloyl-CoA <=> Glutaryl-CoA. 3-Oxopimeloyl-CoA + CoA <=> Glutaryl-CoA + Acetyl-CoA (R05586, EC 2.3.1.16). Catalysed by acetyl-CoA acyltransferase: GDS87_07490, GDS87_19490.
Ammonia <=> L-Glutamine. ATP + L-Glutamate + Ammonia <=> ADP + Orthophosphate + L-Glutamine (R00253, EC 6.3.1.2). Catalysed by glutamine synthetase: glnA (GDS87_05925), glnA (GDS87_06345).
3'-Phosphoadenylyl sulfate <=> Adenylyl sulfate. 3'-Phosphoadenylyl sulfate + H2O <=> Adenylyl sulfate + Orthophosphate (R00508, EC 3.1.3.7). Catalysed by bifunctional oligoribonuclease and PAP phosphatase NrnA: GDS87_18000.
O-Succinyl-L-homoserine + Hydrogen sulfide <=> L-Homocysteine + Succinate (R01288, EC 2.5.1.48). Catalysed by cystathionine gamma-synthase: GDS87_14195.
Thiosulfate <=> Sulfite. Thiosulfate + Cyanide ion <=> Sulfite + Thiocyanate (R01931, EC 2.8.1.1). Catalysed by thiosulfate/3-mercaptopyruvate sulfurtransferase: GDS87_08750.
D-Glucose 1-phosphate <=> UDP-glucose. UTP + D-Glucose 1-phosphate <=> Diphosphate + UDP-glucose (R00289, EC 2.7.7.9). Catalysed by UTP--glucose-1-phosphate uridylyltransferase: galU (GDS87_03160).
Ethanol <=> Acetaldehyde. Ethanol + NAD+ <=> Acetaldehyde + NADH + H+ (R00754, EC 1.1.1.1). Catalysed by S-(hydroxymethyl)glutathione dehydrogenase / alcohol dehydrogenase: GDS87_19565; alcohol dehydrogenase: GDS87_18150.
D-Fructose 1-phosphate <=> Glycerone phosphate. D-Fructose 1-phosphate <=> Glycerone phosphate + D-Glyceraldehyde (R02568, EC 4.1.2.13). Catalysed by fructose-bisphosphate aldolase, class II: GDS87_02795.
beta-D-Glucose <=> D-Glucono-1,5-lactone. beta-D-Glucose + NAD+ <=> D-Glucono-1,5-lactone + NADH + H+ (R01520, EC 1.1.1.47). Catalysed by glucose 1-dehydrogenase: GDS87_12560.
beta-D-Glucose <=> D-Glucono-1,5-lactone. beta-D-Glucose + NADP+ <=> D-Glucono-1,5-lactone + NADPH + H+ (R01521, EC 1.1.1.47). Catalysed by glucose 1-dehydrogenase: GDS87_12560.
D-Glucose 1-phosphate <=> alpha-D-Glucose 6-phosphate (R00959, EC 5.4.2.2). Catalysed by phosphoglucomutase: GDS87_03175.
Butanal <=> Butanoyl-CoA. Butanal + CoA + NAD+ <=> Butanoyl-CoA + NADH + H+ (R01172, EC 1.2.1.10). Catalysed by acetaldehyde dehydrogenase (acetylating): GDS87_08610; acetaldehyde dehydrogenase: GDS87_20235.
Butanoyl-CoA <=> Crotonoyl-CoA. Butanoyl-CoA + FAD <=> FADH2 + Crotonoyl-CoA (R01175, EC 1.3.8.1). Catalysed by butyryl-CoA dehydrogenase: GDS87_02760.
Benzoyl phosphate <=> Benzoate. Benzoyl phosphate + H2O <=> Benzoate + Orthophosphate (R01421, EC 3.6.1.7). Catalysed by acylphosphatase: GDS87_12175.
L-Homoserine <=> O-Phospho-L-homoserine. ATP + L-Homoserine <=> ADP + O-Phospho-L-homoserine (R01771, EC 2.7.1.39). Catalysed by homoserine kinase: GDS87_22075.
O-Phospho-L-homoserine <=> L-Threonine. O-Phospho-L-homoserine + H2O <=> L-Threonine + Orthophosphate (R01466, EC 4.2.3.1). Catalysed by threonine synthase: GDS87_22070.
L-Homoserine <=> L-Aspartate 4-semialdehyde. L-Homoserine + NAD+ <=> L-Aspartate 4-semialdehyde + NADH + H+ (R01773, EC 1.1.1.3). Catalysed by homoserine dehydrogenase: GDS87_02050.
L-Homoserine <=> L-Aspartate 4-semialdehyde. L-Homoserine + NADP+ <=> L-Aspartate 4-semialdehyde + NADPH + H+ (R01775, EC 1.1.1.3). Catalysed by homoserine dehydrogenase: GDS87_02050.
L-Homoserine <=> O-Succinyl-L-homoserine. Succinyl-CoA + L-Homoserine <=> CoA + O-Succinyl-L-homoserine (R01777, EC 2.3.1.46). Catalysed by homoserine O-acetyltransferase/O-succinyltransferase: GDS87_13825; homoserine O-succinyltransferase/O-acetyltransferase: metA (GDS87_12845).
4-Hydroxyphenylacetate <=> 3,4-Dihydroxyphenylacetate. 4-Hydroxyphenylacetate + Oxygen + NADH + H+ <=> 3,4-Dihydroxyphenylacetate + NAD+ + H2O (R02698, EC 1.14.14.9). Catalysed by 4-hydroxyphenylacetate 3-monooxygenase: hpaB (GDS87_16685), GDS87_20255.
N-Succinyl-LL-2,6-diaminoheptanedioate <=> LL-2,6-Diaminoheptanedioate. N-Succinyl-LL-2,6-diaminoheptanedioate + H2O <=> Succinate + LL-2,6-Diaminoheptanedioate (R02734, EC 3.5.1.18). Catalysed by succinyl-diaminopimelate desuccinylase: GDS87_09875, pepV (GDS87_18315), GDS87_18505.
meso-2,6-Diaminoheptanedioate <=> L-Lysine. meso-2,6-Diaminoheptanedioate <=> L-Lysine + CO2 (R00451, EC 4.1.1.20). Catalysed by diaminopimelate decarboxylase: lysA (GDS87_06245).
2-Carboxy-2,5-dihydro-5-oxofuran-2-acetate <=> 2-Oxo-2,3-dihydrofuran-5-acetate. 2-Carboxy-2,5-dihydro-5-oxofuran-2-acetate <=> 2-Oxo-2,3-dihydrofuran-5-acetate + CO2 (R03470, EC 4.1.1.44). Catalysed by 4-carboxymuconolactone decarboxylase: GDS87_14365.
D-Allose 6-phosphate <=> D-Allulose 6-phosphate (R09030, EC 5.3.1.6). Catalysed by ribose 5-phosphate isomerase B: rpiB.
3-Hydroxy-3-(4-methylpent-3-en-1-yl)glutaryl-CoA <=> 7-Methyl-3-oxo-6-octenoyl-CoA. 3-Hydroxy-3-(4-methylpent-3-en-1-yl)glutaryl-CoA <=> 7-Methyl-3-oxo-6-octenoyl-CoA + Acetate (R08090, EC 4.1.3.4). Catalysed by hydroxymethylglutaryl-CoA lyase: GDS87_02365.
7-Methyl-3-oxo-6-octenoyl-CoA <=> 5-Methylhex-4-enoyl-CoA + Acetyl-CoA. 7-Methyl-3-oxo-6-octenoyl-CoA + CoA <=> 5-Methylhex-4-enoyl-CoA + Acetyl-CoA (R08091, EC 2.3.1.16). Catalysed by acetyl-CoA acyltransferase: GDS87_07490, GDS87_19490.
3-Hydroxy-5-methylhex-4-enoyl-CoA <=> 5-Methyl-3-oxo-4-hexenoyl-CoA. 3-Hydroxy-5-methylhex-4-enoyl-CoA + NAD+ <=> 5-Methyl-3-oxo-4-hexenoyl-CoA + NADH + H+ (R08094, EC 1.1.1.35). Catalysed by 3-hydroxyacyl-CoA dehydrogenase: GDS87_19580.
5-Methyl-3-oxo-4-hexenoyl-CoA <=> 3-Methylcrotonyl-CoA. 5-Methyl-3-oxo-4-hexenoyl-CoA + CoA <=> 3-Methylcrotonyl-CoA + Acetyl-CoA (R08095, EC 2.3.1.16). Catalysed by acetyl-CoA acyltransferase: GDS87_07490, GDS87_19490.
2-Aminoethylphosphonate <=> Phosphonoacetaldehyde. 2-Aminoethylphosphonate + Pyruvate <=> Phosphonoacetaldehyde + L-Alanine (R04152, EC 2.6.1.37). Catalysed by 2-aminoethylphosphonate-pyruvate transaminase: phnW (GDS87_04420).
O-Phospho-L-serine <=> 3-Phosphonooxypyruvate. O-Phospho-L-serine + 2-Oxoglutarate <=> 3-Phosphonooxypyruvate + L-Glutamate (R04173, EC 2.6.1.52). Catalysed by phosphoserine aminotransferase: serC (GDS87_15875).
2,3,4,5-Tetrahydrodipicolinate <=> (2S,4S)-4-Hydroxy-2,3,4,5-tetrahydrodipicolinate. 2,3,4,5-Tetrahydrodipicolinate + NAD+ + H2O <=> (2S,4S)-4-Hydroxy-2,3,4,5-tetrahydrodipicolinate + NADH + H+ (R04198, EC 1.17.1.8). Catalysed by 4-hydroxy-tetrahydrodipicolinate reductase: GDS87_07595.
2,3,4,5-Tetrahydrodipicolinate <=> (2S,4S)-4-Hydroxy-2,3,4,5-tetrahydrodipicolinate. 2,3,4,5-Tetrahydrodipicolinate + NADP+ + H2O <=> (2S,4S)-4-Hydroxy-2,3,4,5-tetrahydrodipicolinate + NADPH + H+ (R04199, EC 1.17.1.8). Catalysed by 4-hydroxy-tetrahydrodipicolinate reductase: GDS87_07595.
N-Succinyl-LL-2,6-diaminoheptanedioate <=> N-Succinyl-2-L-amino-6-oxoheptanedioate. N-Succinyl-LL-2,6-diaminoheptanedioate + 2-Oxoglutarate <=> N-Succinyl-2-L-amino-6-oxoheptanedioate + L-Glutamate (R04475, EC 2.6.1.17). Catalysed by acetylornithine/N-succinyldiaminopimelate aminotransferase: GDS87_18175.
3-Sulfocatechol <=> 2-Hydroxymuconate. 3-Sulfocatechol + Oxygen + H2O <=> 2-Hydroxymuconate + Sulfite (R07795, EC 1.13.11.2). Catalysed by catechol 2,3-dioxygenase: GDS87_20385.
Parathion <=> Paraoxon. Parathion + [Reduced NADPH---hemoprotein reductase] + Oxygen <=> Paraoxon + [Oxidized NADPH---hemoprotein reductase] + Sulfur + H2O (R05259, EC 1.14.14.1). Catalysed by cytochrome P450 / NADPH-cytochrome P450 reductase: GDS87_12525, GDS87_12840, GDS87_20485.
Chloroacetaldehyde <=> Chloroacetic acid. Chloroacetaldehyde + NAD+ + H2O <=> Chloroacetic acid + NADH + H+ (R05286, EC 1.2.1.3). Catalysed by aldehyde dehydrogenase (NAD+): GDS87_04010, GDS87_09885.
Chloroacetic acid <=> Glycolate. Chloroacetic acid + H2O <=> Glycolate + Hydrochloric acid (R05287, EC 3.8.1.2). Catalysed by 2-haloacid dehalogenase: GDS87_14010.
trans-3-Chloro-2-propene-1-ol <=> trans-3-Chloroallyl aldehyde. trans-3-Chloro-2-propene-1-ol + NAD+ <=> trans-3-Chloroallyl aldehyde + NADH + H+ (R05233, EC 1.1.1.1). Catalysed by S-(hydroxymethyl)glutathione dehydrogenase / alcohol dehydrogenase: GDS87_19565; alcohol dehydrogenase: GDS87_18150.
trans-3-Chloroallyl aldehyde <=> trans-3-Chloroacrylic acid. trans-3-Chloroallyl aldehyde + H2O <=> trans-3-Chloroacrylic acid + 2 H+ (R05237, EC 1.2.1.3). Catalysed by aldehyde dehydrogenase (NAD+): GDS87_04010, GDS87_09885.
cis-3-Chloro-2-propene-1-ol <=> cis-3-Chloroallyl aldehyde. cis-3-Chloro-2-propene-1-ol + NAD+ <=> cis-3-Chloroallyl aldehyde + NADH + H+ (R05234, EC 1.1.1.1). Catalysed by S-(hydroxymethyl)glutathione dehydrogenase / alcohol dehydrogenase: GDS87_19565; alcohol dehydrogenase: GDS87_18150.
cis-3-Chloroallyl aldehyde <=> cis-3-Chloroacrylic acid. cis-3-Chloroallyl aldehyde + H2O <=> cis-3-Chloroacrylic acid + 2 H+ (R05238, EC 1.2.1.3). Catalysed by aldehyde dehydrogenase (NAD+): GDS87_04010, GDS87_09885.
3-Vinylcatechol <=> 2-Hydroxy-6-oxoocta-2,4,7-trienoate. 3-Vinylcatechol + Oxygen <=> 2-Hydroxy-6-oxoocta-2,4,7-trienoate (R05404, EC 1.13.11.2). Catalysed by catechol 2,3-dioxygenase: GDS87_20385.
Benzoylacetyl-CoA <=> Benzoyl-CoA. Benzoylacetyl-CoA + CoA <=> Benzoyl-CoA + Acetyl-CoA (R05506, EC 2.3.1.16). Catalysed by acetyl-CoA acyltransferase: GDS87_07490, GDS87_19490.
4-Chlorocatechol <=> 5-Chloro-2-hydroxymuconic semialdehyde. 4-Chlorocatechol + Oxygen <=> 5-Chloro-2-hydroxymuconic semialdehyde (R05406, EC 1.13.11.2). Catalysed by catechol 2,3-dioxygenase: GDS87_20385.
D-Mannonate <=> 2-Dehydro-3-deoxy-D-gluconate. D-Mannonate <=> 2-Dehydro-3-deoxy-D-gluconate + H2O (R05606, EC 4.2.1.8). Catalysed by mannonate dehydratase: uxuA (GDS87_14275).
Ferulate <=> Feruloyl-CoA. Ferulate + CoA + ATP <=> Feruloyl-CoA + Products of ATP breakdown (R05744, EC 6.2.1.34). Catalysed by trans-feruloyl-CoA synthase: GDS87_17340.
1-Hydroxymethylnaphthalene <=> 1-Naphthaldehyde. 1-Hydroxymethylnaphthalene + NAD+ <=> 1-Naphthaldehyde + NADH + H+ (R06917, EC 1.1.1.1). Catalysed by S-(hydroxymethyl)glutathione dehydrogenase / alcohol dehydrogenase: GDS87_19565; alcohol dehydrogenase: GDS87_18150.
(2-Naphthyl)methanol <=> 2-Naphthaldehyde. (2-Naphthyl)methanol + NAD+ <=> 2-Naphthaldehyde + NADH + H+ (R06927, EC 1.1.1.1). Catalysed by S-(hydroxymethyl)glutathione dehydrogenase / alcohol dehydrogenase: GDS87_19565; alcohol dehydrogenase: GDS87_18150.
3-Hydroxy-5-oxohexanoate <=> 3-Hydroxy-5-oxohexanoyl-CoA. 3-Hydroxy-5-oxohexanoate + Acetyl-CoA <=> 3-Hydroxy-5-oxohexanoyl-CoA + Acetate (R07832, EC 2.8.3.8). Catalysed by acetate CoA/acetoacetate CoA-transferase beta subunit: GDS87_01735.
Methanesulfonic acid <=> Sulfite. Methanesulfonic acid + Reduced FMN + Oxygen <=> FMN + Sulfite + H2O + Formaldehyde (R10206, EC 1.14.14.34, 1.14.14.5). Catalysed by FMN reductase: GDS87_02280, ssuE (GDS87_04005), GDS87_14475.
3,24-Dioxocholest-4-en-26-oyl-CoA <=> 3-Oxochol-4-en-24-oyl-CoA. 3,24-Dioxocholest-4-en-26-oyl-CoA + CoA <=> 3-Oxochol-4-en-24-oyl-CoA + Propanoyl-CoA (R13467, EC 2.3.1.16). Catalysed by acetyl-CoA acyltransferase: GDS87_07490, GDS87_19490.
3,22-Dioxochol-4-en-24-oyl-CoA <=> 3-Oxopregnene-20-carboxyl-CoA. 3,22-Dioxochol-4-en-24-oyl-CoA + CoA <=> 3-Oxopregnene-20-carboxyl-CoA + Acetyl-CoA (R13471, EC 2.3.1.16). Catalysed by acetyl-CoA acyltransferase: GDS87_07490, GDS87_19490.
3-[(3aS,4S,5R,7aS)-5-Hydroxy-7a-methyl-1-oxooctahydro-1H-inden-4-yl]-3-oxopropanoyl-CoA <=> (3aS,4S,5R,7aS)-5-Hydroxy-7a-methyl-1-oxooctahydro-1H-indene-4-carboxyl-CoA + Acetyl-CoA. 3-[(3aS,4S,5R,7aS)-5-Hydroxy-7a-methyl-1-oxooctahydro-1H-inden-4-yl]-3-oxopropanoyl-CoA + CoA <=> (3aS,4S,5R,7aS)-5-Hydroxy-7a-methyl-1-oxooctahydro-1H-indene-4-carboxyl-CoA + Acetyl-CoA (R13479, EC 2.3.1.16). Catalysed by acetyl-CoA acyltransferase: GDS87_07490, GDS87_19490.
9-Carboxy-6-methyl-3,7-dioxononanoyl-CoA <=> 7-Carboxy-4-methyl-5-oxoheptanoyl-CoA. 9-Carboxy-6-methyl-3,7-dioxononanoyl-CoA + CoA <=> 7-Carboxy-4-methyl-5-oxoheptanoyl-CoA + Acetyl-CoA (R13483, EC 2.3.1.16). Catalysed by acetyl-CoA acyltransferase: GDS87_07490, GDS87_19490.

## Other genes on the map
GDS87_01005: CoA transferase [K01796; EC 5.1.99.4]

This pathway is Microbial metabolism in diverse environments - Lysinibacillus pakistanensis.
KEGG pathway lpak01120

## Modules complete in this genome
Pentose phosphate pathway, non-oxidative phase, fructose-6P => ribose-5P (M00007)
Assimilatory sulfate reduction, sulfate => H2S (M00176)
Catechol meta-cleavage, catechol => acetyl-CoA / 4-methylcatechol => propanoyl-CoA (M00569)

## Related pathways
Glycolysis / Gluconeogenesis; Citrate cycle (TCA cycle); Pentose phosphate pathway; Fructose and mannose metabolism; Purine metabolism; Glycine, serine and threonine metabolism; Lysine biosynthesis; Lysine degradation; Tyrosine metabolism; Phenylalanine metabolism; Chlorocyclohexane and chlorobenzene degradation; Benzoate degradation; Phosphonate and phosphinate metabolism; Inositol phosphate metabolism; Pyruvate metabolism; Dioxin degradation; Xylene degradation; Chloroalkane and chloroalkene degradation; Naphthalene degradation; Aminobenzoate degradation; Glyoxylate and dicarboxylate metabolism; Methane metabolism; Carbon fixation by Calvin cycle; Other carbon fixation pathways; Vitamin B6 metabolism; Nicotinate and nicotinamide metabolism; Pinene, camphor and geraniol degradation; Nitrogen metabolism; Sulfur metabolism
